Escherichia_coli_O85:H1_strain_03-3638_SEED_model (emmamglass/reconstructor): Cysteine and methionine metabolism
Organism: Escherichia coli O85:H1
19 reactions and 19 genes.
The model file names no subsystems; reactions are grouped by the subsystem or pathway that their identifiers have in BiGG, VMH, KEGG or MetaCyc, so a group may be only a fragment of its pathway.

1. acetyl CoA L serine O acetyltransferase (rxn00423_c0), EC 2.3.1.30
   Acetyl-CoA + L-Serine → CoA + O-Acetyl-L-serine  (cytosol_0)
   Genes: fig|2848143.3.peg.3091

2. O3 acetyl L serine hydrogen sulfide 2 amino 2 carboxyethyltransferase (rxn00649_c0), EC 2.5.1.47, 2.5.1.65
   H2S + O-Acetyl-L-serine → Acetate + L-Cysteine  (cytosol_0)
   Genes: fig|2848143.3.peg.4376 or fig|2848143.3.peg.4370

3. O-Acetyl-L-homoserine succinate-lyase (adding cysteine) (rxn02302_c0), EC 2.5.1.48
   L-Cysteine + O-Acetyl-L-homoserine ⇌ Acetate + H+ + Cystathionine  (cytosol_0)
   Genes: fig|2848143.3.peg.2694

4. L Cysteine hydrogen sulfide lyase deaminating pyruvate forming (rxn00566_c0), EC 4.1.99.1, 4.4.1.1, 4.4.1.28
   H2O + L-Cysteine → NH3 + Pyruvate + H+ + H2S  (cytosol_0)
   Genes: fig|2848143.3.peg.3732

5. 3-Mercaptopyruvate:cyanide sulfurtransferase (rxn02229_c0), EC 2.8.1.2
   Sulfite + Mercaptopyruvate ⇌ Pyruvate + H2S2O3  (cytosol_0)
   Genes: fig|2848143.3.peg.1261

6. 3-sulfolactate bisulfite-lyase (rxn07449_c0), EC 4.4.1.24
   3-Sulfolactate ⇌ Pyruvate + Sulfite  (cytosol_0)
   Genes: fig|2848143.3.peg.364

7. S-Adenosyl-L-homocysteine homocysteinylribohydrolase (rxn00143_c0), EC 3.2.2.9
   H2O + S-Adenosyl-homocysteine ⇌ Adenine + S-Ribosylhomocysteine  (cytosol_0)
   Genes: fig|2848143.3.peg.1894 and fig|2848143.3.peg.1894

8. Methylthioadenosine methylthioribohydrolase (rxn01021_c0), EC 3.2.2.16, 3.2.2.9
   H2O + 5-Methylthioadenosine ⇌ Adenine + 5-Methylthio-D-ribose  (cytosol_0)
   Genes: fig|2848143.3.peg.1894 and fig|2848143.3.peg.1894

9. 3-Mercaptolactate:NAD+ oxidoreductase (rxn02228_c0), EC 1.1.1.27
   NAD + 3-Mercaptolactate ⇌ NADH + H+ + Mercaptopyruvate  (cytosol_0)
   Genes: fig|2848143.3.peg.3093

10. 2-keto-4-methylthiobutyrate transamination (rxn05108_c0), EC 2.6.1.5, 2.6.1.57
   L-Glutamate + 4-methylthio 2-oxobutyrate ⇌ 2-Oxoglutarate + L-Methionine  (cytosol_0)
   Genes: fig|2848143.3.peg.1426

11. 5 Methyltetrahydropteroyltri L glutamate L homocysteine S methyltransferase (rxn03052_c0), EC 2.1.1.14
   Homocysteine + 5-Methyltetrahydropteroyltri-L-glutamate ⇌ L-Methionine + Tetrahydropteroyltri-L-glutamate  (cytosol_0)
   Genes: fig|2848143.3.peg.2821

12. ATP L methionine S adenosyltransferase (rxn00126_c0), EC 2.5.1.6
   H2O + ATP + L-Methionine → Phosphate + PPi + S-Adenosyl-L-methionine + H+  (cytosol_0)
   Genes: fig|2848143.3.peg.3813 or fig|2848143.3.peg.3812

13. S adenosyl L methionine carboxy lyase 5 deoxy 5 adenosyl3 aminopropylmethylsulfonium forming (rxn00127_c0), EC 4.1.1.50
   S-Adenosyl-L-methionine + H+ → CO2 + S-Adenosylmethioninamine  (cytosol_0)
   Genes: fig|2848143.3.peg.1938

14. S-Adenosylmethioninamine:putrescine 3-aminopropyltransferase (rxn01406_c0), EC 2.5.1.16
   Putrescine + S-Adenosylmethioninamine → H+ + 5-Methylthioadenosine + Spermidine  (cytosol_0)
   Genes: fig|2848143.3.peg.1937

15. L methionine methanethiol lyase deaminating2 oxobutanoate forming (rxn00456_c0), EC 4.4.1.11
   H2O + L-Methionine ⇌ NH3 + 2-Oxobutyrate + MTTL  (cytosol_0)
   Genes: fig|2848143.3.peg.82

16. 5-Methyltetrahydrofolate:L-homocysteine S-methyltransferase (rxn00693_c0), EC 2.1.1.13
   Homocysteine + 5-Methyltetrahydrofolate ⇌ L-Methionine + Tetrahydrofolate  (cytosol_0)
   Genes: fig|2848143.3.peg.2616

17. S-Adenosyl-L-homocysteine hydrolase (rxn00141_c0), EC 3.3.1.1
   H2O + S-Adenosyl-homocysteine ⇌ Homocysteine + Adenosine  (cytosol_0)
   Genes: fig|2848143.3.peg.2809

18. Succinyl-CoA:L-homoserine O-succinyltransferase (rxn01304_c0), EC 2.3.1.46
   Succinyl-CoA + L-Homoserine → CoA + O-Succinyl-L-homoserine  (cytosol_0)
   Genes: fig|2848143.3.peg.2622

19. O Succinyl L homoserine succinate lyase deaminating 2 oxobutanoate forming (rxn00740_c0), EC 2.5.1.48, 4.3.1.-
   H2O + O-Succinyl-L-homoserine → NH3 + Succinate + H+ + 2-Oxobutyrate  (cytosol_0)
   Genes: fig|2848143.3.peg.2694

Genes: fig|2848143.3.peg.3091, fig|2848143.3.peg.1894, fig|2848143.3.peg.4376, fig|2848143.3.peg.4370, fig|2848143.3.peg.2821, fig|2848143.3.peg.3732, fig|2848143.3.peg.3813, fig|2848143.3.peg.3812, fig|2848143.3.peg.2694, fig|2848143.3.peg.1261, fig|2848143.3.peg.3093, fig|2848143.3.peg.364, fig|2848143.3.peg.1426, fig|2848143.3.peg.82, fig|2848143.3.peg.2616, fig|2848143.3.peg.1937, fig|2848143.3.peg.2809, fig|2848143.3.peg.2622, fig|2848143.3.peg.1938